Heme and Siroheme Biosynthesis in Gluconobacter oxydans 621H
Subsystem of Gluconobacter oxydans 621H SEED model (ModelSEED/ProjectNotebooks), a genome-scale metabolic model of Gluconobacter oxydans 621H. It holds 11 reactions and 8 genes.

1. S-Adenosyl-L-methionine:uroporphyrin-III C-methyltransferase (rxn02056), EC 4.99.1.4
   2 H+ + Siroheme <=> Sirohydrochlorin + Fe2+  (cytosol)
   Genes: peg.2002

2. S-Adenosyl-L-methionine:uroporphyrin-III C-methyltransferase (rxn02774), EC 1.3.1.76
   NAD + Precorrin 2 <=> NADH + H+ + Sirohydrochlorin  (cytosol)
   Genes: peg.2002

3. Protoporphyrin ferro-lyase (rxn00224), EC 4.99.1.1
   Protoporphyrin + Fe2+ <=> Heme + 2 H+  (cytosol)
   Genes: peg.848

4. Uroporphyrinogen I carboxy-lyase (rxn03384), EC 4.1.1.37
   4 H+ + UroporphyrinogenI <=> 4 CO2 + CoproporphyrinogenI  (cytosol)
   Genes: peg.1009

5. Succinyl-CoA:glycine C-succinyl-transferase(decarboxylating) (rxn00599), EC 2.3.1.37
   Glycine + H+ + Succinyl-CoA => CoA + CO2 + 5-Aminolevulinate  (cytosol)
   Genes: peg.1578

6. 5-Aminolevulinate hydro-lyase(adding 5-aminolevulinate and (rxn00029), EC 4.2.1.24
   2 5-Aminolevulinate => 2 H2O + H+ + Porphobilinogen  (cytosol)
   Genes: peg.2242

7. Porphobilinogen ammonia-lyase (polymerizing) (rxn00060), EC 2.5.1.61
   H2O + 4 Porphobilinogen => 4 NH3 + Hydroxymethylbilane  (cytosol)
   Genes: peg.1822

8. Hydroxymethylbilane hydro-lyase(cyclizing) (rxn02264), EC 4.2.1.75
   Hydroxymethylbilane <=> H2O + UroporphyrinogenIII  (cytosol)
   Genes: peg.1823

9. Uroporphyrinogen-III carboxy-lyase (rxn02288), EC 4.1.1.37
   4 H+ + UroporphyrinogenIII <=> 4 CO2 + CoproporphyrinogenIII  (cytosol)
   Genes: peg.1009

10. Coproporphyrinogen:oxygen oxidoreductase(decarboxylating) (rxn02303), EC 1.3.3.3
   O2 + 2 H+ + CoproporphyrinogenIII <=> 2 H2O + 2 CO2 + ProtoporphyrinogenIX  (cytosol)
   Genes: peg.1835

11. S-Adenosyl-L-methionine:uroporphyrin-III C-methyltransferase (rxn02287), EC 2.1.1.107
   2 S-Adenosyl-L-methionine + UroporphyrinogenIII <=> 2 S-Adenosyl-homocysteine + 2 H+ + Precorrin 2  (cytosol)
   Genes: peg.2002